One subsystem of filtered-Reactions.tbl (DriesClose/Validation-PaRMMoSaHN), a genome-scale metabolic model of an organism or community that the file does not name: 25 reactions and 1 gene.

1. 2,5-dioxopentanoate:NADP+ 5-oxidoreductase, EC 1.2.1.3, 1.1.1.70
   H2O + NADP + 2,5-Dioxopentanoate ⇌ 2 H+ + 2-Oxoglutarate + NADPH  (cytosol)
   Genes: MAHDIM_12250

2. Acetaldehyde:NAD+ oxidoreductase, EC 1.2.1.3, 1.1.1.70
   H2O + NAD + Acetaldehyde → 2 H+ + NADH + Acetate  (cytosol)
   Genes: MAHDIM_12250

3. 3-aminopropanal:NAD+ oxidoreductase, EC 1.2.1.3, 1.1.1.70
   2 H+ + NADH + beta-Alanine ⇌ H2O + NAD + 3-Aminopropanal  (cytosol)
   Genes: MAHDIM_12250

4. D-Glyceraldehyde:NAD+ oxidoreductase, EC 1.2.1.3, 1.1.1.70
   H2O + NAD + D-Glyceraldehyde → 2 H+ + NADH + Glycerate  (cytosol)
   Genes: MAHDIM_12250

5. 4-Aminobutyraldehyde:NAD+ oxidoreductase, EC 1.2.1.3, 1.1.1.70
   H2O + NADP + 4-Aminobutanal → 2 H+ + NADPH + GABA  (cytosol)
   Genes: MAHDIM_12250

6. 4-aminobutanal:NAD+ 1-oxidoreductase, EC 1.2.1.3, 1.1.1.70
   H2O + NAD + 4-Aminobutanal → 2 H+ + NADH + GABA  (cytosol)
   Genes: MAHDIM_12250

7. Indole-3-acetaldehyde:NAD+ oxidoreductase, EC 1.2.1.3, 1.1.1.70
   H2O + NAD + Indoleacetaldehyde ⇌ 2 H+ + NADH + Indoleacetate  (cytosol)
   Genes: MAHDIM_12250

8. 2-Propyn-1-al:NAD+ oxidoreductase, EC 1.2.1.3, 1.1.1.70
   H2O + NAD + 2-Propyn-1-al ⇌ 2 H+ + NADH + Propynoate  (cytosol)
   Genes: MAHDIM_12250

9. D-Glucuronolactone:NAD+ oxidoreductase, EC 1.2.1.3, 1.1.1.70
   2 H2O + NAD + Glucurone → 3 H+ + NADH + D-Glucarate  (cytosol)
   Genes: MAHDIM_12250

10. 4-Trimethylammoniobutanal:NAD+ 1-oxidoreductase, EC 1.2.1.3, 1.1.1.70
   H2O + NAD + 4-Trimethylammoniobutanal ⇌ 2 H+ + NADH + gamma-butyrobetaine  (cytosol)
   Genes: MAHDIM_12250

11. 3,4-Dihydroxyphenylacetaldehyde:NAD+ oxidoreductase, EC 1.2.1.3, 1.1.1.70
   H2O + NAD + Protocatechuatealdehyde ⇌ 2 H+ + NADH + Homoprotocatechuate  (cytosol)
   Genes: MAHDIM_12250

12. (S)-Methylmalonate semialdehyde:NAD+ oxidoreductase, EC 1.2.1.3, 1.1.1.70
   H2O + NAD + 3-Oxo-2-methylpropanoate ⇌ 2 H+ + NADH + Methylmalonate  (cytosol)
   Genes: MAHDIM_12250

13. Imidazole acetaldehyde:NAD+ oxidoreductase, EC 1.2.1.3, 1.1.1.70
   H2O + NAD + Imidazole acetaldehyde ⇌ 2 H+ + NADH + 4-Imidazoleacetate  (cytosol)
   Genes: MAHDIM_12250

14. 3alpha,7alpha-Dihydroxy-5beta-cholestan-26-al:NAD+ oxidoreductase, EC 1.2.1.3, 1.1.1.70
   H2O + NAD + 3alpha,7alpha-Dihydroxy-5beta-cholestan-26-al ⇌ 2 H+ + NADH + 3alpha,7alpha-Dihydroxy-5beta-cholestanate  (cytosol)
   Genes: MAHDIM_12250

15. 3,4-Dihydroxymandelaldehyde:NAD+ oxidoreductase, EC 1.2.1.3, 1.1.1.70
   H2O + NAD + 3,4-Dihydroxymandelaldehyde ⇌ 2 H+ + NADH + Dihydroxymandelic acid  (cytosol)
   Genes: MAHDIM_12250

16. 3-Methoxy-4-hydroxyphenylglycolaldehyde:NAD+ oxidoreductase, EC 1.2.1.3, 1.1.1.70
   H2O + NAD + 3-Methoxy-4-hydroxyphenylglycolaldehyde ⇌ 2 H+ + NADH + Vanillylmandelic acid  (cytosol)
   Genes: MAHDIM_12250

17. 5-Hydroxyindoleacetaldehyde:NAD+ oxidoreductase, EC 1.2.1.3, 1.1.1.70
   H2O + NAD + 5-Hydroxyindoleacetaldehyde ⇌ 2 H+ + NADH + 5-Hydroxyindoleacetate  (cytosol)
   Genes: MAHDIM_12250

18. N4-Acetylaminobutanal:NAD+ oxidoreductase, EC 1.2.1.3, 1.1.1.70
   H2O + NAD + N4-Acetylaminobutanal ⇌ 2 H+ + NADH + 4-Acetamidobutanoate  (cytosol)
   Genes: MAHDIM_12250

19. Chloroacetaldehyde:NAD+ oxidoreductase, EC 1.2.1.3, 1.1.1.70
   H2O + NAD + 2-Chloroethanal ⇌ 2 H+ + NADH + Chloroacetic acid  (cytosol)
   Genes: MAHDIM_12250

20. Aldehyde:NAD+ oxidoreductase, EC 1.2.1.3, 1.1.1.70
   H2O + NAD + Perillaldehyde ⇌ 2 H+ + NADH + Perillic acid  (cytosol)
   Genes: MAHDIM_12250

21. 1-octanal dehydrogenase (NAD+), EC 1.2.1.3, 1.1.1.70
   H2O + NAD + octanal ⇌ 2 H+ + NADH + octanoate  (cytosol)
   Genes: MAHDIM_12250

22. fatty aldehyde dehydrogenase, EC 1.2.1.3, 1.1.1.70
   H2O + NAD + 1-Octanal ⇌ 2 H+ + NADH + octanoate  (cytosol)
   Genes: MAHDIM_12250

23. aldehyde dehydrogenase, putative / antiquitin, putative, EC 1.2.1.3, 1.1.1.70
   H2O + NADP + Acetaldehyde → 2 H+ + NADPH + Acetate  (cytosol)
   Genes: MAHDIM_12250

24. 3-Butyn-1-al:NAD+ oxidoreductase, EC 1.2.1.3, 1.1.1.70
   H2O + NAD + 3-Butyn-1-al ⇌ 2 H+ + NADH + 3-Butynoate  (cytosol)
   Genes: MAHDIM_12250

25. ALDEHYDE DEHYDROGENASE, EC 1.2.1.3, 1.1.1.70
   H2O + NAD + 2-Oxopropanal → 2 H+ + Pyruvate + NADH  (cytosol)
   Genes: MAHDIM_12250

Subsystem: limonene degradation IV (anaerobic)